A KEGG organism pathway
Organism: Rhizobium sp. AB2/73 (Prokaryotes > Bacteria > Alphaproteobacteria > Rhizobium)
The steps and any description are KEGG's general ones. This genome's genes are matched to them by orthology.

## Reactions
  2-Oxo-2,3-dihydrofuran-5-acetate => 3-Oxoadipate. 2-Oxo-2,3-dihydrofuran-5-acetate + H2O <=> 3-Oxoadipate (R02991, EC 3.1.1.24). Catalysed by 3-oxoadipate enol-lactonase: pcaD (I8E17_20145).
  Cyclohexane-1-carboxylate => trans-4-Hydroxycyclohexanecarboxylate. Cyclohexane-1-carboxylate + 2 Reduced ferredoxin + Oxygen + 2 H+ <=> trans-4-Hydroxycyclohexanecarboxylate + 2 Oxidized ferredoxin + H2O (R13327, EC 1.14.15.40). Catalysed by 3-phenylpropionate/trans-cinnamate dioxygenase ferredoxin reductase component: I8E17_03825, I8E17_23970, I8E17_29840; ferredoxin, 2Fe-2S: I8E17_08485, I8E17_25010.
  Catechol => 2-Hydroxymuconate semialdehyde. Catechol + Oxygen <=> 2-Hydroxymuconate semialdehyde (R00816, EC 1.13.11.2). Catalysed by catechol 2,3-dioxygenase: I8E17_03400.
  2-Hydroxymuconate <=> gamma-Oxalocrotonate (R03966, EC 5.3.2.6). Catalysed by 4-oxalocrotonate tautomerase: I8E17_23340.
  3-Oxoadipate => 3-Oxoadipyl-CoA. Succinyl-CoA + 3-Oxoadipate <=> Succinate + 3-Oxoadipyl-CoA (R02990, EC 2.8.3.6). Catalysed by 3-oxoadipate CoA-transferase, alpha subunit: I8E17_20120; 3-oxoadipate CoA-transferase, beta subunit: I8E17_20115.
  3-Oxoadipyl-CoA => Succinyl-CoA + Acetyl-CoA. Succinyl-CoA + Acetyl-CoA <=> CoA + 3-Oxoadipyl-CoA (R00829, EC 2.3.1.174). Catalysed by 3-oxoadipyl-CoA thiolase: pcaF (I8E17_20110).
  3,4-Dihydroxybenzoate => 3-Carboxy-cis,cis-muconate. 3,4-Dihydroxybenzoate + Oxygen <=> 3-Carboxy-cis,cis-muconate (R01631, EC 1.13.11.3). Catalysed by protocatechuate 3,4-dioxygenase, alpha subunit: pcaG (I8E17_20160); protocatechuate 3,4-dioxygenase, beta subunit: pcaH (I8E17_20155).
  3-Carboxy-cis,cis-muconate => 2-Carboxy-2,5-dihydro-5-oxofuran-2-acetate. 2-Carboxy-2,5-dihydro-5-oxofuran-2-acetate <=> 3-Carboxy-cis,cis-muconate (R03307, EC 5.5.1.2). Catalysed by 3-carboxy-cis,cis-muconate cycloisomerase: I8E17_20165.
  2-Carboxy-2,5-dihydro-5-oxofuran-2-acetate <=> 2-Oxo-2,3-dihydrofuran-5-acetate. 2-Carboxy-2,5-dihydro-5-oxofuran-2-acetate <=> 2-Oxo-2,3-dihydrofuran-5-acetate + CO2 (R03470, EC 4.1.1.44). Catalysed by 4-carboxymuconolactone decarboxylase: pcaC (I8E17_20150).
  4-Hydroxybenzoate <=> 3,4-Dihydroxybenzoate. 4-Hydroxybenzoate + Oxygen + NADPH + H+ <=> 3,4-Dihydroxybenzoate + NADP+ + H2O (R01298, EC 1.14.13.2). Catalysed by p-hydroxybenzoate 3-monooxygenase: pobA (I8E17_20135).
  4-Hydroxybenzoyl-CoA => 4-Hydroxybenzoate. 4-Hydroxybenzoyl-CoA + H2O <=> 4-Hydroxybenzoate + CoA (R01301, EC 3.1.2.23). Catalysed by 4-hydroxybenzoyl-CoA thioesterase: I8E17_12260.
  3-Hydroxypimeloyl-CoA => 3-Oxopimeloyl-CoA. 3-Hydroxypimeloyl-CoA + NAD+ <=> 3-Oxopimeloyl-CoA + NADH + H+ (R05305, EC 1.1.1.35). Catalysed by 3-hydroxyacyl-CoA dehydrogenase / enoyl-CoA hydratase / 3-hydroxybutyryl-CoA epimerase: I8E17_01075; 3-hydroxyacyl-CoA dehydrogenase: I8E17_12270.
  Glutaryl-CoA => Crotonoyl-CoA. Glutaryl-CoA + Electron-transferring flavoprotein <=> Crotonoyl-CoA + Reduced electron-transferring flavoprotein + CO2 (R02488, EC 1.3.8.6). Catalysed by glutaryl-CoA dehydrogenase: I8E17_12255.
  Crotonoyl-CoA => (S)-3-Hydroxybutanoyl-CoA. (S)-3-Hydroxybutanoyl-CoA <=> Crotonoyl-CoA + H2O (R03026, EC 4.2.1.17). Catalysed by enoyl-CoA hydratase: I8E17_19675; 3-hydroxyacyl-CoA dehydrogenase / enoyl-CoA hydratase / 3-hydroxybutyryl-CoA epimerase: I8E17_01075.
  (S)-3-Hydroxybutanoyl-CoA => Acetoacetyl-CoA. (S)-3-Hydroxybutanoyl-CoA + NADP+ <=> Acetoacetyl-CoA + NADPH + H+ (R01976, EC 1.1.1.157). Catalysed by 3-hydroxybutyryl-CoA dehydrogenase: I8E17_14370.
  Acetoacetyl-CoA => Acetyl-CoA. 2 Acetyl-CoA <=> CoA + Acetoacetyl-CoA (R00238, EC 2.3.1.9). Catalysed by acetyl-CoA C-acetyltransferase: I8E17_01070, I8E17_15580, I8E17_16015, I8E17_28325, I8E17_31920.
  3-Sulfocatechol => 2-Hydroxymuconate. 3-Sulfocatechol + Oxygen + H2O <=> 2-Hydroxymuconate + Sulfite (R07795, EC 1.13.11.2). Catalysed by catechol 2,3-dioxygenase: I8E17_03400.

## Compounds on the reference map, across all species
Pyruvate; Acetyl-CoA; Oxaloacetate; Acetaldehyde; Catechol; Succinyl-CoA; Phenol; 4-Hydroxybenzoate; Benzoate; 2,3-Dihydroxybenzoate; 3,4-Dihydroxybenzoate; Acetoacetyl-CoA; Benzoyl-CoA; Glutaryl-CoA; Hydroquinone; 3-Hydroxybenzoate; 2-Hydroxy-2,4-pentadienoate; 2,5-Dihydroxybenzoate; 2-Hydroxymuconate semialdehyde; 3-Oxoadipate; Crotonoyl-CoA; Pimeloyl-CoA; (S)-3-Hydroxybutanoyl-CoA; 3-Carboxy-cis,cis-muconate; 2-Carboxy-2,5-dihydro-5-oxofuran-2-acetate; Benzene; Resorcinol; 2-Maleylacetate; 3-Oxoadipyl-CoA; Glutaconyl-1-CoA; cis,cis-Muconate; 2-Hydroxymuconate; 4-Methoxybenzoate; Benzene-1,2,4-triol; 4-Hydroxybenzoyl-CoA; gamma-Oxalocrotonate; 2-Oxo-2,3-dihydrofuran-5-acetate; 4-Hydroxy-2-oxopentanoate; 2-Pyrone-4,6-dicarboxylate; 3-Hydroxy-cis,cis-muconate; 4-Oxocyclohexanecarboxylate; cis-1,2-Dihydrobenzene-1,2-diol; 4-Carboxy-4-hydroxy-2-oxoadipate; (1E,3E)-4-Hydroxybuta-1,3-diene-1,2,4-tricarboxylate; trans-4-Hydroxycyclohexanecarboxylate; (1E)-4-Oxobut-1-ene-1,2,4-tricarboxylate; 3-Carboxy-2-hydroxymuconate semialdehyde; 4-Carboxy-2-hydroxymuconate semialdehyde; 3-Carboxy-2,5-dihydro-5-oxofuran-2-acetate; 2-Hydroxy-2-hydropyrone-4,6-dicarboxylate; Parapyruvate; 4-Methylene-2-oxoglutarate; (1R,6S)-1,6-Dihydroxycyclohexa-2,4-diene-1-carboxylate; Cyclohexa-1,5-diene-1-carbonyl-CoA; 2-Aminobenzenesulfonate; 3-Sulfocatechol; 3-Hydroxypimeloyl-CoA; 3-Oxopimeloyl-CoA; 6-Carboxyhex-2-enoyl-CoA; 6-Hydroxycyclohex-1-ene-1-carbonyl-CoA; Cyclohexa-2,5-diene-1-carbonyl-CoA; Cyclohexa-1,4-diene-1-carbonyl-CoA; Cyclohex-1-ene-1-carbonyl-CoA; 2-Hydroxycyclohexane-1-carbonyl-CoA; 2-Oxocyclohexane-1-carbonyl-CoA; 6-Oxocyclohex-1-ene-1-carbonyl-CoA; Cyclohexane-1-carboxylate; Cyclohexane-1-carbonyl-CoA; 5-Carboxy-2-pentenoyl-CoA; (S)-5-Oxo-2,5-dihydrofuran-2-acetate; 3,4-Didehydroadipyl-CoA; 3,4-Didehydroadipyl-CoA semialdehyde; 2,3-Epoxy-2,3-dihydrobenzoyl-CoA; 2,6-Dihydroxybenzoate; cis-4-Hydroxycyclohexane-1-carboxylate; 4-Oxocyclohex-2-ene-1-carboxylate; 4-Oxocyclohex-2,5-dienecarboxylate

This pathway is Benzoate degradation - Rhizobium sp. AB2/73.
KEGG pathway rhib00362
Class: Metabolism > Xenobiotics biodegradation and metabolism

## Related pathways
  Glycolysis / Gluconeogenesis; Citrate cycle (TCA cycle); Tyrosine metabolism; Phenylalanine metabolism; Chlorocyclohexane and chlorobenzene degradation; Aminobenzoate degradation; Folate biosynthesis
